Taurine and hypotaurine metabolism in Neisseria gonorrhoeae FA 1090
Subsystem of 242231.10 (emmamglass/PATHGENN), a genome-scale metabolic model of Neisseria gonorrhoeae FA 1090. It holds 3 reactions and 5 genes.
The model file names no subsystems; reactions are grouped by the subsystem or pathway that their identifiers have in BiGG, VMH, KEGG or MetaCyc, so a group may be only a fragment of its pathway.
The model names genes by KEGG entries, such as ngo:NGO0977. These are probably homologs, not this organism's own genes.

reaction | equation | compartment | EC | gene rule | PMID
rxn34299_c: Acetate Kinase (Ec:2.7.2.1) | Acetate + ATP <=> Acetylphosphate + ADP | cytosol | 2.7.2.1, 2.7.2.15 | ngo:NGO0977 or ngo:NGO1521 or achr:C2U31_11105 | -
rxn34298_c: Acetyl-Coa:Phosphate Acetyltransferase | Phosphate + Acetyl-CoA <=> CoA + Acetylphosphate | cytosol | 2.3.1.8 | ngo:NGO0214 | -
rxn06025_c: (5-L-Glutamyl)-Peptide:Taurine 5-Glutamyltransferase | Taurine + (5-L-Glutamyl)-peptide <=> 5-Glutamyl-taurine + Peptide | cytosol | 2.3.2.2 | ngk:NGK_0941 | -

Genes: ngo:NGO0977, ngo:NGO1521, achr:C2U31_11105, ngo:NGO0214, ngk:NGK_0941